Model Exported from COBRA Toolbox (davinsaviro/21soilGEMs): Lysine degradation
Organism: an organism or community that the file does not name
19 reactions and 38 genes.

1. acetyl-CoA:acetyl-CoA C-acetyltransferase (R00238)
   2 Acetyl-CoA <=> CoA + Acetoacetyl-CoA  (cytoplasm)
   Genes: Cau_ji_chr_0396 or Cau_ji_chr_1679 or Cau_ji_chr_3475 or Cau_ji_chr_0056 or Cau_ji_chr_0392
   Note: Included by getKEGGModelForOrganism (using HMMs)

2. Butanoyl-CoA:acetoacetate CoA-transferase (R01365)
   Butanoyl-CoA + Acetoacetate <=> Butanoic acid + Acetoacetyl-CoA  (cytoplasm)
   Genes: Cau_ji_chr_0268 or Cau_ji_chr_0269
   Note: Included by getKEGGModelForOrganism (using HMMs)

3. (S)-3-Hydroxybutanoyl-CoA:NAD+ oxidoreductase (R01975)
   NAD+ + (S)-3-Hydroxybutanoyl-CoA <=> NADH + H+ + Acetoacetyl-CoA  (cytoplasm)
   Genes: Cau_ji_chr_0792 or Cau_ji_chr_4128 or Cau_ji_chr_3652
   Note: Included by getKEGGModelForOrganism (using HMMs)

4. N6-(L-1,3-Dicarboxypropyl)-L-lysine:NAD+ oxidoreductase (L-lysine-forming) (R00715)
   H2O + NAD+ + N6-(L-1,3-Dicarboxypropyl)-L-lysine <=> NADH + 2-Oxoglutarate + L-Lysine + H+  (cytoplasm)
   Genes: Cau_ji_chr_3130
   Note: Included by getKEGGModelForOrganism (using HMMs)

5. L-2-aminoadipate:2-oxoglutarate aminotransferase (R01939)
   2-Oxoglutarate + L-2-Aminoadipate <=> L-Glutamate + 2-Oxoadipate  (cytoplasm)
   Genes: Cau_ji_chr_3741
   Note: Included by getKEGGModelForOrganism (using HMMs)

6. 5-aminopentanoate:2-oxoglutarate aminotransferase (R02274)
   2-Oxoglutarate + 5-Aminopentanoate <=> L-Glutamate + 5-Oxopentanoate  (cytoplasm)
   Genes: Cau_ji_chr_1636 or Cau_ji_chr_0843 or Cau_ji_chr_0854 or Cau_ji_pla_0424 or Cau_ji_chr_2061
   Note: Included by getKEGGModelForOrganism (using HMMs)

7. cadaverine:2-oxoglutarate aminotransferase (R12214)
   2-Oxoglutarate + Cadaverine <=> L-Glutamate + 5-Aminopentanal  (cytoplasm)
   Genes: Cau_ji_chr_1636 or Cau_ji_chr_0843
   Note: Included by getKEGGModelForOrganism (using HMMs)

8. 5-aminopentanal:NAD+ 1-oxidoreductase (R12215)
   H2O + NAD+ + 5-Aminopentanal <=> NADH + H+ + 5-Aminopentanoate  (cytoplasm)
   Genes: Cau_ji_chr_0845 or Cau_ji_chr_0846 or Cau_ji_pla_0425
   Note: Included by getKEGGModelForOrganism (using HMMs)

9. 5-aminopentanamide amidohydrolase (R02273)
   H2O + 5-Aminopentanamide <=> Ammonia + 5-Aminopentanoate  (cytoplasm)
   Genes: Cau_ji_chr_4261 or Cau_ji_chr_3524
   Note: Included by getKEGGModelForOrganism (using HMMs)

10. glutarate-semialdehyde:NAD+ oxidoreductase (R02401)
   H2O + NAD+ + 5-Oxopentanoate <=> NADH + H+ + Glutarate  (cytoplasm)
   Genes: Cau_ji_chr_0846 or Cau_ji_pla_0425
   Note: Included by getKEGGModelForOrganism (using HMMs)

11. 2-oxoadipate dehydrogenase complex (R01933)
   NAD+ + CoA + 2-Oxoadipate <=> NADH + CO2 + H+ + Glutaryl-CoA  (cytoplasm)
   Genes: Cau_ji_chr_4363 or Cau_ji_chr_2404 or Cau_ji_chr_4367
   Note: Included by getKEGGModelForOrganism (using HMMs)

12. glutaryl-CoA:electron-transfer flavoprotein 2,3-oxidoreductase (decarboxylating) (R02488)
   Glutaryl-CoA + Electron-transferring flavoprotein <=> CO2 + Crotonoyl-CoA + Reduced electron-transferring flavoprotein  (cytoplasm)
   Genes: Cau_ji_chr_1823 or Cau_ji_chr_4110 or Cau_ji_chr_1716
   Note: Included by getKEGGModelForOrganism (using HMMs)

13. (S)-3-hydroxybutanoyl-CoA hydro-lyase (R03026)
   (S)-3-Hydroxybutanoyl-CoA <=> H2O + Crotonoyl-CoA  (cytoplasm)
   Genes: Cau_ji_chr_4128 or Cau_ji_chr_3652 or Cau_ji_chr_4637 or Cau_ji_chr_2663 or Cau_ji_chr_1069 or Cau_ji_chr_4634
   Note: Included by getKEGGModelForOrganism (using HMMs)

14. butanoyl-CoA:NADP+ 2,3-oxidoreductase (R09738)
   NADP+ + Butanoyl-CoA <=> NADPH + H+ + Crotonoyl-CoA  (cytoplasm)
   Genes: Cau_ji_chr_4328
   Note: Included by getKEGGModelForOrganism (using HMMs)

15. (S)-2-hydroxyglutarate:quinone oxidoreductase (R12217)
   (S)-2-Hydroxyglutarate + Quinone <=> 2-Oxoglutarate + Hydroquinone (C15603)  (cytoplasm)
   Genes: Cau_ji_chr_3640
   Note: Included by getKEGGModelForOrganism (using HMMs)

16. L-Lysine 2,3-aminomutase (R00461)
   L-Lysine <=> (3S)-3,6-Diaminohexanoate  (cytoplasm)
   Genes: Cau_ji_chr_3749
   Note: Included by getKEGGModelForOrganism (using HMMs)

17. D-Lysine:2-oxocarboxylate aminotransferase (R02851)
   2-Oxo acid + D-Lysine <=> D-Amino acid + 6-Amino-2-oxohexanoate  (cytoplasm)
   Genes: Cau_ji_chr_2247
   Note: Included by getKEGGModelForOrganism (using HMMs)

18. 4-Trimethylammoniobutanal:NAD+ 1-oxidoreductase; (R03283)
   H2O + NAD+ + 4-Trimethylammoniobutanal <=> NADH + H+ + 4-Trimethylammoniobutanoate  (cytoplasm)
   Genes: Cau_ji_chr_0486 or Cau_ji_chr_0845 or Cau_ji_chr_0846 or Cau_ji_pla_0425
   Note: Included by getKEGGModelForOrganism (using HMMs)

19. D-lysine carboxy-lyase (R12305)
   D-Lysine <=> CO2 + Cadaverine  (cytoplasm)
   Genes: Cau_ji_chr_1567
   Note: Included by getKEGGModelForOrganism (using HMMs)